Pathway: Sulfur relay system - Corynebacterium sp. sy039
KEGG pathway cory04122
Organism: Corynebacterium sp. sy039 (Prokaryotes > Bacteria > Actinomycetota > Corynebacterium)
Genes are placed on KEGG's reference pathway by orthology. The organism may not use every step.
Class: Genetic Information Processing > Folding, sorting and degradation

## Genes
FQV43_02115: sulfurtransferase [K01011; EC 2.8.1.1, 2.8.1.2]
mnmA (FQV43_03895): tRNA 2-thiouridine(34) synthase MnmA [K00566; EC 2.8.1.13]
